iNcer (maureencarey/paradigm): Inorganic Ion Transport and Metabolism
Organism: an organism or community that the file does not name
9 reactions.
The model file names no subsystems; reactions are grouped by the subsystem or pathway that their identifiers have in BiGG, VMH, KEGG or MetaCyc, so a group may be only a fragment of its pathway.

1. Salmochelin S4 Fe III transport via ABC system periplasm
   ATP [cytoplasm] + H2O [cytoplasm] + Salmochelin-S4-Fe-III [extracellular] => ADP [cytoplasm] + H+ [cytoplasm] + Phosphate [cytoplasm] + Salmochelin-S4-Fe-III [cytoplasm]

2. Ferric 2,3-dihydroxybenzoylserine transport via ABC system (periplasm)
   ATP [cytoplasm] + Ferric 2,3-dihydroxybenzoylserine [extracellular] + H2O [cytoplasm] => ADP [cytoplasm] + Ferric 2,3-dihydroxybenzoylserine [cytoplasm] + H+ [cytoplasm] + Phosphate [cytoplasm]

3. Salmochelin s2 Fe III transport via ABC system periplasm
   ATP [cytoplasm] + H2O [cytoplasm] + Salmochelin-S2-Fe-III [extracellular] => ADP [cytoplasm] + H+ [cytoplasm] + Phosphate [cytoplasm] + Salmochelin-S2-Fe-III [cytoplasm]

4. Fe-enterobactin transport via ABC system (periplasm), EC 3.6.3.34
   ATP [cytoplasm] + Fe-enterobactin [extracellular] + H2O [cytoplasm] => ADP [cytoplasm] + Fe-enterobactin [cytoplasm] + H+ [cytoplasm] + Phosphate [cytoplasm]

5. Ferrichrome transport via ABC system (periplasm), EC 3.6.3.34
   ATP [cytoplasm] + Ferrichrome [extracellular] + H2O [cytoplasm] => ADP [cytoplasm] + Ferrichrome [cytoplasm] + H+ [cytoplasm] + Phosphate [cytoplasm]

6. Ferroxamine transport via ABC system (periplasm)
   ATP [cytoplasm] + Generic ferrioxamine-Fe-III [extracellular] + H2O [cytoplasm] => ADP [cytoplasm] + Generic ferrioxamine-Fe-III [cytoplasm] + H+ [cytoplasm] + Phosphate [cytoplasm]

7. Iron transport from ferric-dicitrate via ABC system (periplasm)
   ATP [cytoplasm] + Fe(III)dicitrate [extracellular] + H2O [cytoplasm] => ADP [cytoplasm] + 2 Citrate [cytoplasm] + Iron (Fe3+) [cytoplasm] + H+ [cytoplasm] + Phosphate [cytoplasm]

8. Mercury (Hg+2) ABC transporter (periplasm)
   ATP [cytoplasm] + H2O [cytoplasm] + Mercury charged 2 [cytoplasm] => ADP [cytoplasm] + H+ [cytoplasm] + Mercury charged 2 [extracellular] + Phosphate [cytoplasm]

9. Ferric-dicitrate transport via ABC system (periplasm)
   ATP [cytoplasm] + Fe(III)hydroxamate [extracellular] + H2O [cytoplasm] => ADP [cytoplasm] + Fe(III)hydroxamate [cytoplasm] + H+ [cytoplasm] + Phosphate [cytoplasm]